Cofactor and Prosthetic Group Biosynthesis, FeS clusters metabolism in an organism or community that the file does not name
Subsystem of 23974 (SBRG/Pseudomonas_putida_GEMs), a genome-scale metabolic model of an organism or community that the file does not name. It holds 3 reactions and 5 genes.
The model file names no subsystems; reactions are grouped by the subsystem or pathway that their identifiers have in BiGG, VMH, KEGG or MetaCyc, so a group may be only a fragment of its pathway.

1. ISC 2Fe 2S Synthesis
   2 Ferredoxin oxided form 2Fe 2S + 2 Fe2+ + 2 IscS with bound sulfur + IscU scaffold protein -> 2 Ferredoxin oxided form 2Fe 2S + 4 H+ + 2 IscS sulfur acceptor protein + IscU with bound [2Fe-2S] cluster  (cytosol)
   Genes: PP_0847 and PP_0844 and (PP_0842 or PP_2435) and PP_0843

2. ISC 2Fe 2S Synthesis II
   2 Ferredoxin oxided form 2Fe 2S + 2 Fe2+ + 2 IscS with bound sulfur + IscU with bound [2Fe-2S] cluster -> 2 Ferredoxin oxided form 2Fe 2S + 4 H+ + 2 IscS sulfur acceptor protein + IscU with two bound [2Fe-2S] clusters  (cytosol)
   Genes: PP_0847 and PP_0844 and (PP_0842 or PP_2435) and PP_0843

3. ISC 4Fe 4S Reduction
   2 Ferredoxin oxided form 2Fe 2S + 4 H+ + IscU with two bound [2Fe-2S] clusters -> 2 Ferredoxin oxided form 2Fe 2S + IscU with bound [4Fe-4S] cluster  (cytosol)
   Genes: PP_0847 and PP_0843